Glycine, serine and threonine metabolism in Lacticaseibacillus paracasei ATCC 334
Subsystem of Lactobacillus casei ATCC 334 (Tjmoutinho/Lactobacillus), a genome-scale metabolic model of Lacticaseibacillus paracasei ATCC 334. It holds 20 reactions and 22 genes.
The model file names no subsystems; reactions are grouped by the subsystem or pathway that their identifiers have in BiGG, VMH, KEGG or MetaCyc, so a group may be only a fragment of its pathway.

reaction | equation | compartment | EC | gene rule | PMID
rxn00337_c: ATP:L-aspartate 4-phosphotransferase | ATP + L-Aspartate <-> ADP + 4-Phospho-L-aspartate | cytosol | 2.7.2.4 | 321967_._11_._peg_._121 or 321967_._11_._peg_._2113 | -
rxn01643_c: L-Aspartate-4-semialdehyde:NADP+ oxidoreductase (phosphorylating) | NADPH + H+ + 4-Phospho-L-aspartate -> NADP + Phosphate + L-Aspartate4-semialdehyde | cytosol | 1.2.1.11 | 321967_._11_._peg_._123 or 321967_._11_._peg_._123 | -
rxn01301_c: L-Homoserine:NAD+ oxidoreductase | NAD + L-Homoserine <-> NADH + H+ + L-Aspartate4-semialdehyde | cytosol | 1.1.1.3 | 321967_._11_._peg_._2112 or 321967_._11_._peg_._2112 | -
rxn01302_c: L-Homoserine:NADP+ oxidoreductase | NADP + L-Homoserine <-> NADPH + H+ + L-Aspartate4-semialdehyde | cytosol | 1.1.1.3 | 321967_._11_._peg_._2112 or 321967_._11_._peg_._2112 | -
rxn01102_c: ATP:(R)-glycerate 3-phosphotransferase | ATP + Glycerate <-> ADP + H+ + 3-Phosphoglycerate | cytosol | 2.7.1.31 | 321967_._11_._peg_._624 | -
rxn01101_c: 3-Phospho-D-glycerate:NAD+ 2-oxidoreductase | NAD + 3-Phosphoglycerate <-> NADH + H+ + 3-Phosphonooxypyruvate | cytosol | 1.1.1.95 | 321967_._11_._peg_._1456 | -
rxn01013_c: D-Glycerate:NADP+ 2-oxidoreductase | NADP + Glycerate <-> NADPH + H+ + Hydroxypyruvate | cytosol | 1.1.1.79, 1.1.1.81 | 321967_._11_._peg_._223 or 321967_._11_._peg_._223 | -
rxn01011_c: D-Glycerate:NAD+ 2-oxidoreductase | NAD + Glycerate <-> NADH + H+ + Hydroxypyruvate | cytosol | 1.1.1.26, 1.1.1.29, 1.1.1.81 | 321967_._11_._peg_._223 or 321967_._11_._peg_._223 or 321967_._11_._peg_._223 | -
rxn01300_c: ATP:L-homoserine O-phosphotransferase | ATP + L-Homoserine <-> ADP + H+ + O-Phospho-L-homoserine | cytosol | 2.7.1.39 | 321967_._11_._peg_._2110 | -
rxn01069_c: O-phospho-L-homoserine phosphate-lyase (adding water;L-threonine-forming) | H2O + O-Phospho-L-homoserine -> Phosphate + L-Threonine | cytosol | 4.2.3.1, 4.2.99.2 | 321967_._11_._peg_._2111 | -
rxn00737_c: L-threonine ammonia-lyase (2-oxobutanoate-forming) | L-Threonine -> NH3 + 2-Oxobutyrate | cytosol | 4.3.1.19 | 321967_._11_._peg_._2145 | -
rxn00404_c: L-Arginine:glycine amidinotransferase | Glycine + L-Arginine <-> Ornithine + Glycocyamine | cytosol | 2.1.4.1 | 321967_._11_._peg_._2666 or 321967_._11_._peg_._388 | -
rxn12191_c: rxn12191 | NADP + Choline <-> NADPH + H+ + Betaine aldehyde | cytosol | 1.1.1.-, 1.1.1.1 | 321967_._11_._peg_._2184 or 321967_._11_._peg_._777 | -
rxn10770_c: choline dehydrogenase | NAD + Choline <-> NADH + H+ + Betaine aldehyde | cytosol | 1.1.1.1 | 321967_._11_._peg_._2184 or 321967_._11_._peg_._777 | -
rxn00742_c: L-cystathionine cysteine-lyase (deaminating; 2-oxobutanoate-forming) | H2O + Cystathionine -> NH3 + L-Cysteine + 2-Oxobutyrate | cytosol | 4.4.1.1 | 321967_._11_._peg_._602 | -
rxn00165_c: L-serine ammonia-lyase | L-Serine -> NH3 + Pyruvate | cytosol | 4.2.1.13, 4.3.1.17, 4.3.1.19 | 321967_._11_._peg_._1174 and 321967_._11_._peg_._1175 | -
rxn06493_c: dihydrolipoylprotein:NAD+ oxidoreductase | NAD + Dihydrolipolprotein <-> NADH + H+ + Lipoylprotein | cytosol | 1.8.1.4 | 321967_._11_._peg_._1147 or 321967_._11_._peg_._1147 | -
rxn00692_c: 5,10-Methylenetetrahydrofolate:glycine hydroxymethyltransferase | H2O + Glycine + 5-10-Methylenetetrahydrofolate <-> L-Serine + Tetrahydrofolate | cytosol | 2.1.2.1 | 321967_._11_._peg_._1131 | -
rxn01964_c: L-serine hydro-lyase [adding 1-C-(indol-3-yl)glycerol 3-phosphate; L-tryptophan and glyceraldehyde-3-phosphate-forming] | L-Serine + Indoleglycerol phosphate -> H2O + L-Tryptophan + Glyceraldehyde3-phosphate | cytosol | 4.2.1.20 | 321967_._11_._peg_._100 and 321967_._11_._peg_._99 | -
rxn06600_c: S-aminomethyldihydrolipoylprotein:(6S)-tetrahydrofolate aminomethyltransferase (ammonia-forming) | Tetrahydrofolate + S-Aminomethyldihydrolipoylprotein -> NH3 + 5-10-Methylenetetrahydrofolate + Dihydrolipolprotein | cytosol | 2.1.2.10 | 321967_._11_._peg_._1147 or 321967_._11_._peg_._1727 | -